Generated by homology with MetaCyc database (JunGeng/Microbiota-D3): UDP-N-acetyl-D-glucosamine biosynthesis II
Organism: Granulicatella elegans ATCC 700633
4 reactions and 5 genes.

- ATP + D-Glucose => ADP + D-glucose-6-phosphate + H+ in the system. glucokinase;alpha-D-glucopyranose 6-kinase;ATP:D-glucose 6-phosphotransferase;hexokinase (EC 2.7.1.1, 2.7.1.2), encoded by WP_020991389.1 or WP_156902324.1. Rhea 17825; KEGG R01786, R00299.
- D-glucose-6-phosphate <=> beta-D-fructofuranose 6-phosphate in the system. phosphohexose isomerase;phosphoglucose isomerase;glucose-6-phosphate isomerase;Glucose-6-phosphate isomerase;glucose 6-phosphate isomerase (EC 5.3.1.9), encoded by WP_006702337.1. Rhea 11819; KEGG R00771.
- beta-D-fructofuranose 6-phosphate + L-glutamine <=> D-Glucosamine phosphate + L-glutamate in the system. glutamine:fructose-6-phosphate amidotransferase;D-glucosamine-6-phosphate synthase;glutaminemdashfructose-6-phosphate transaminase;glucosamine:fructose-6-phosphate aminotransferase;L-glutaminemdashD-fructose-6-phosphate aminotransferase;glucosamine-fructose-6-phosphate aminotransferase (EC 2.6.1.16), encoded by WP_006703345.1. Rhea 13237; KEGG R00768.
- N-acetyl-alpha-D-glucosamine 1-phosphate + H+ + UTP => diphosphate + UDP-N-acetyl-alpha-D-glucosamine in the system. UDP-N-acetylglucosamine pyrophosphorylase;N-acetylglucosamine-1-phosphate uridylyltransferase;N-acetylglucosamine-1-phosphate uridyltransferase;UDP-N-acetylglucosamine diphosphorylase (EC 2.7.7.23), encoded by WP_006703379.1. Rhea 13510; KEGG R00416.